Membrane Lipid Metabolism in Pseudomonas aeruginosa PAO1
Subsystem of pair7_40-310GAP (csiro/PLUM), a genome-scale metabolic model of Pseudomonas aeruginosa PAO1. It holds 5 reactions and 6 genes.
The model file names no subsystems; reactions are grouped by the subsystem or pathway that their identifiers have in BiGG, VMH, KEGG or MetaCyc, so a group may be only a fragment of its pathway.

1. acetyl-CoA C-acetyltransferase (ACACT1r), EC 2.3.1.9
   2 Acetyl-CoA <-> Acetoacetyl-CoA + Coenzyme A  (cytosol)
   Genes: atoB

2. 3-hydroxyacyl-CoA dehydrogenase (2-Methylacetoacetyl-CoA) (HACD8), EC 1.1.1.35
   (S)-3-Hydroxy-2-methylbutyryl-CoA + Nicotinamide adenine dinucleotide <-> 2-Methyl-3-acetoacetyl-CoA + H+ + Nicotinamide adenine dinucleotide - reduced  (cytosol)
   Genes: fabB

3. Malonyl-CoA-ACP transacylase (MCOATA), EC 2.3.1.-, 2.3.1.0, 2.3.1.39
   acyl carrier protein + Malonyl-CoA <-> Coenzyme A + Malonyl-[acyl-carrier protein]  (cytosol)
   Genes: fabD

4. b-ketoacyl synthase (KAS15), EC 2.3.1.180
   Acetyl-CoA + H+ + Malonyl-[acyl-carrier protein] -> Acetoacetyl-ACP + CO2 + Coenzyme A  (cytosol)
   Genes: fabH2

5. Malonyl-ACP decarboxylase (MACPD), EC 2.3.1, 4.1.1.87
   H+ + Malonyl-[acyl-carrier protein] -> Acetyl-ACP + CO2  (cytosol)
   Genes: fabF2 or fabF1